GLUTAMATE METABOLISM in an organism or community that the file does not name
Subsystem of reduced_model_S14 (LewisLabUCSD/iCHO3K), a genome-scale metabolic model of an organism or community that the file does not name. It holds 9 reactions and 13 genes.

1. L-alanine transaminase (ALATA_L), EC 2.6.1.2
   2-oxoglutarate + l-alanine ⇌ l-glutamate(1-) + pyruvate  (cytosol)
   Genes: Gpt or Gpt2

2. glutamine synthetase (GLNS), EC 6.3.1.2
   atp c10h12n5o13p3 + ammonium + l-glutamate(1-) → proton + l-glutamine + phosphate + adp c10h12n5o10p2  (cytosol)
   Genes: Glul or LOC100689337

3. glutaminase (GLUN), EC 1.4.1.13, 1.4.7.1, 3.5.1.2
   h2o + l-glutamine → ammonium + l-glutamate(1-)  (cytosol)
   Genes: Gls

4. glutaminase (mitochondrial) (GLUNm), EC 1.4.1.13, 1.4.7.1, 3.5.1.2
   h2o + l-glutamine → ammonium + l-glutamate(1-)  (mitochondrion)
   Genes: Gls or Gls2

5. glutamate dehydrogenase (NAD) (mitochondrial) (GLUDxm)
   h2o + l-glutamate(1-) + nicotinamide adenine dinucleotide ⇌ ammonium + proton + 2-oxoglutarate + nicotinamide adenine dinucleotide - reduced  (mitochondrion)
   Genes: Glud1

6. glutamate dehydrogenase (NADP), mitochondrial (GLUDym), EC 1.4.1.13, 1.4.1.3, 1.4.1.4
   h2o + l-glutamate(1-) + nicotinamide adenine dinucleotide phosphate ⇌ ammonium + proton + 2-oxoglutarate + nicotinamide adenine dinucleotide phosphate - reduced  (mitochondrion)
   Genes: Glud1

7. glutathione oxidoreductase (GTHO)
   proton + nicotinamide adenine dinucleotide phosphate - reduced + oxidized glutathione → 2 reduced glutathione + nicotinamide adenine dinucleotide phosphate  (cytosol)
   Genes: Gsr

8. glutathione oxidoreductase (GTHOm), EC 1.8.1.7
   proton + nicotinamide adenine dinucleotide phosphate - reduced + oxidized glutathione → nicotinamide adenine dinucleotide phosphate + 2 reduced glutathione  (mitochondrion)
   Genes: Gsr

9. 4-Aminobutyraldehyde:NAD+ oxidoreductase Urea cycle and metabolism of amino groups EC:1.2.1.3 (r0464)
   h2o + nicotinamide adenine dinucleotide phosphate + 4-aminobutanal ⇌ 2 proton + nicotinamide adenine dinucleotide phosphate - reduced + 4-aminobutanoate  (mitochondrion)
   Genes: LOC100757658 or Aldh2 or Aldh1b1 or Aldh9a1 or Aldh7a1